Arginine and proline metabolism in Ureaplasma urealyticum serovar 10 (strain ATCC 33699 / Western)
Subsystem of Path2Models BMID000000141713, a genome-scale metabolic model of Ureaplasma urealyticum serovar 10 (strain ATCC 33699 / Western). It holds 1 reaction and 3 genes.
The model assigns no subsystems; reactions are grouped by the KEGG pathway of their KEGG reaction, so a group may be only a fragment of its pathway. Arrows are two-way because the pipeline did not curate directions.

- 2 H(+) + urea + H2O <-> CO(2) + 2 NH4(+) in the intracellular. Urea amidohydrolase (EC 3.5.1.5), encoded by UUR10_0477 or UUR10_0478 or UUR10_0479. KEGG R00131.

Genes: UUR10_0477, UUR10_0478, UUR10_0479